One subsystem of AGORA2 Bacillus cereus BAG5O 1, a genome-scale metabolic model of Bacillus cereus BAG5O 1, version 2.01: 6 reactions and 11 genes.

1. N-Acetyl-D-galactosaminyl-(N-acetylneuraminyl)-D-galactosyl-D-glucosylceramide Hydrolase
   N-Acetyl-D-galactosaminyl-1,4-beta-N-acetylneuraminyl-2,3-alpha-D- galactosyl-1,4-beta-D-glucosylceramide + H2O <-> N-acetylneuraminate + GA2  (cytosol)
   Genes: IEC_RS01190 or IEC_RS10690

2. (N-Acetylneuraminyl)-D-galactosyl-D-glucosylceramide hydrolase
   beta-D-Galactosyl-1,4-beta-D-glucosylceramide + N-acetylneuraminate <-> alpha-N-acetylneuraminosyl-(2->3)-beta-D-galactosyl-(1->4)-beta-D-glucosylceramide(1-) + H2O  (cytosol)
   Genes: IEC_RS10690 or IEC_RS01190

3. beta-D-Galactosyl-1,4-beta-D-glucosylceramide galactohydrolase
   beta-D-Galactosyl-1,4-beta-D-glucosylceramide + H2O <-> D-Galactose + D-glucosyl-N-acylsphingosine  (cytosol)
   Genes: IEC_RS24625 or IEC_RS06625 or IEC_RS24600

4. beta-D-Galactosyl-1,4-beta-D-glucosylceramide galactohydrolase
   beta-D-Galactosyl-1,4-beta-D-glucosylceramide + H2O <-> beta D-Galactose + D-glucosyl-N-acylsphingosine  (cytosol)
   Genes: IEC_RS06625 or IEC_RS24625 or IEC_RS24600

5. Sphingomyelin Phosphodiesterase, EC 3.1.4.12
   H2O + sphingomyelin betaine -> choline phosphate(1-) + N-acylsphingosine + H+  (cytosol)
   Genes: WP_001075251.1 or IEC_RS09480 or IEC_RS16495 or IEC_RS13805 or WP_002038889.1 or WP_000748632.1

6. Sialidase, Cytosol (Neu2)
   N-acetylneuraminosyl-D-galactosyl-N-acetyl-D-galactosaminyl-(N-acetylneuraminosyl)-D-galactosyl-D-glucosylceramide dianion + H2O -> N-acetylneuraminate + ganglioside GM1  (cytosol)
   Genes: IEC_RS10690 or IEC_RS01190

Subsystem: Sphingolipid metabolism